Reactions with no subsystem in an organism or community that the file does not name (part 1 of 2)
Subsystem of Generated by homology with MetaCyc database (JunGeng/Microbiota-D3), a genome-scale metabolic model of an organism or community that the file does not name. It holds 274 reactions and 470 genes.

1. lactate racemase, EC 5.1.2.1
   (S)-lactate <=> (R)-lactate  (system)
   Genes: WP_003497177.1

2. L-iditol dehydrogenase;L-iditol 2-dehydrogenase, EC 1.1.1.14
   L-iditol + NAD+ <=> keto-L-sorbose + NADH + H+  (system)
   Genes: WP_004462365.1

3. 3',5'-nucleoside bisphosphate phosphatase, EC 3.1.3.97
   Nucleoside-3-5-bisphosphate + H2O => Nucleoside-Monophosphates + phosphate  (system)
   Genes: WP_004462350.1

4. hydroxylamine reductase, EC 1.7.99.1
   A(H2) + hydroxylamine + H+ => ammonium + an oxidized electron carrier + H2O  (system)
   Genes: WP_003501742.1

5. homoserine racemase
   L-homoserine <=> D-homoserine  (system)
   Genes: WP_003507836.1

6. tRNA (5-methoxycarbonylmethoxyuridine)-ribose methyltransferase
   5-methoxycarbonylmethoxyU34-tRNA + S-Adenosyl-L-methionine => S-adenosyl-L-homocysteine + H+ + a 5-(methoxycarbonylmethoxy)-2'-O-methyluridine34 in tRNA  (system)
   Genes: WP_003500933.1

7. tRNA threonylcarbamoyladenosine dehydratase
   ATP + N6-L-threonylcarbamoyladenine37-tRNAs => ADP + Cyclic-N6-threonylcarbamoyl-A37-tRNAs + H+ + phosphate  (system)
   Genes: WP_003499979.1

8. D-gluconate 5-dehydrogenase
   D-gluconate + NAD+ <=> 5-dehydro-D-gluconate + NADH + H+  (system)
   Genes: WP_003502017.1

9. protein-lysine deacetylase
   CPD3O-0 + NAD+ + H2O => 2''-O-acetyl-ADP-ribose + nicotinamide + Protein-L-lysine  (system)
   Genes: WP_003501086.1

10. 2''-O-acetyl-ADP-ribose deacetylase
   2''-O-acetyl-ADP-ribose + H2O => acetate + ADP-D-ribose + H+  (system)
   Genes: WP_003500830.1
   Evidence: PMID 21257746

11. acetyl-CoA:oxalate CoA-transferase, EC 2.8.3.19
   acetyl-CoA + oxalate <=> acetate + oxalyl-CoA  (system)
   Genes: WP_003502614.1

12. glutaconate CoA-transferase, EC 2.8.3.12
   acetyl-CoA + (E)-glutaconate <=> acetate + (E)-glutaconyl-CoA  (system)
   Genes: WP_003501717.1 or WP_003501719.1

13. 11-deoxycorticosterone reductase
   11-deoxycorticosterone + NADH + H+ => 4-pregnen-20,21-diol-3-one + NAD+  (system)
   Genes: WP_003502017.1

14. (S)-NADHX dehydratase, EC 4.2.1.136
   ADP + (S)-NADHX => AMP + NADH + H+ + phosphate  (system)
   Genes: WP_003504411.1
   Evidence: PMID 21994945

15. inosine triphosphate pyrophosphatase, EC 3.6.1.66, 3.6.1.9
   ITP + H2O => IMP + diphosphate + H+  (system)
   Genes: WP_003501656.1

16. GTPase;GTP triphosphatase;GTP phosphatase;GTP phosphohydrolase;GTPase, ribosome-stimulated, EC 3.6.5.1, 3.6.5.2, 3.6.5.3, 3.6.5.4, 3.6.5.5, 3.6.5.6, 3.6.1.15
   GTP + H2O => GDP + H+ + phosphate  (system)
   Genes: WP_003497327.1 or WP_003497882.1 or WP_003498790.1 or WP_003498824.1 or WP_003500010.1 or WP_003503546.1 or WP_003503639.1 or WP_003504126.1 or WP_003504204.1 or WP_003504337.1

17. L-2-hydroxyglutarate oxidase
   (S)-2-hydroxyglutarate + oxygen => 2-oxoglutarate + hydrogen peroxide  (system)
   Genes: WP_003502839.1

18. UDP-4-dehydro-6-deoxy-D-glucose aminotransferase, EC 2.6.1.92
   2-oxoglutarate + UDP-4-amino-D-fucose <=> UDP-4-dehydro-6-deoxy-alpha-D-glucose + L-glutamate  (system)
   Genes: WP_003502442.1
   Evidence: PMID 23458065

19. beta-1,6-galactofuranosyltransferase
   octyl alpha-D-glucopyranoside + UDP-alpha-D-galactofuranose => octyl beta-1,6-D-galactofuranosyl-alpha-D-glucopyranoside + H+ + UDP  (system)
   Genes: WP_003502465.1

20. Ap3A synthetase
   ADP + ATP + H+ => bis(5'-adenosyl) triphosphate + diphosphate  (system)
   Genes: WP_003501906.1

21. Ap4A synthetase
   2 ATP + H+ => bis(5'-adenosyl) tetraphosphate + diphosphate  (system)
   Genes: WP_003501906.1

22. galactoside O-acetyltransferase, EC 2.3.1.18
   acetyl-CoA + Beta-D-Galactosides => 6-Acetyl-Beta-D-Galactosides + CoA  (system)
   Genes: WP_003504422.1

23. dTTP pyrophosphatase;dTTP pyrophosphohydrolase, EC 3.6.1.9
   dTTP + H2O => diphosphate + H+ + dTMP  (system)
   Genes: WP_003501164.1

24. aminopeptidase
   Aminopeptidase-Substrates + H2O => Amino-Acids-20 + 2 H+ + C-terminal proteinogenic amino-acid residue  (system)
   Genes: WP_003498113.1 or WP_003502793.1

25. p-aminobenzoylglutamate hydrolase;p-aminobenzoyl-glutamate hydrolase
   N-(4-aminobenzoyl)-L-glutamate + H2O => L-glutamate + 4-aminobenzoate  (system)
   Genes: WP_003498312.1 or WP_003500810.1 or WP_003501596.1 or WP_003502074.1 or WP_003504859.1 or WP_004462395.1

26. NADH pyrophosphatase, EC 3.6.1.22
   NADH + H2O => AMP + reduced beta-nicotinamide D-ribonucleotide + 2 H+  (system)
   Genes: WP_003503361.1

27. c-di-GMP phosphodiesterase;cyclic di-GMP phosphodiesterase, EC 3.1.4.52
   cyclic di-3',5'-guanylate + H2O => 5'-phosphoguanylyl(3'rarr5')guanosine + H+  (system)
   Genes: WP_003499304.1 or WP_003499591.1 or WP_003503327.1 or WP_003503363.1 or WP_003503857.1 or WP_003504350.1 or WP_003505152.1 or WP_004462268.1 or WP_004462402.1 or WP_044911268.1 or WP_044911305.1

28. 1-deoxy-D-xylulose kinase
   ATP + 1-deoxy-D-xylulose => ADP + 1-deoxy-D-xylulose 5-phosphate + H+  (system)
   Genes: WP_003498618.1 or WP_003499276.1 or WP_003500369.1 or WP_003503903.1

29. isoaspartyl dipeptidase;isoaspartyl dipeptide hydrolase, EC 3.4.19.5
   CPD-12991 + H2O => Amino-Acids-20 + L-aspartate  (system)
   Genes: WP_004462384.1
   Evidence: PMID 7876157, 4880759

30. L-aspartate oxidase
   fumarate + L-aspartate => 2-iminosuccinate + H+ + succinate  (system)
   Genes: WP_003501687.1

31. aspartatemdashtRNAAsx ligase, EC 6.1.1.23
   ASX-tRNAs + ATP + L-aspartate => AMP + ASPARTYL-ASX-TRNAS + diphosphate  (system)
   Genes: WP_004462377.1

32. serine endoprotease
   General-Protein-Substrates + H2O => 2 H+ + 2 C-terminal proteinogenic amino-acid residue  (system)
   Genes: WP_003501403.1

33. fructose-6-phosphate aldolase
   beta-D-fructofuranose 6-phosphate <=> dihydroxyacetone + D-glyceraldehyde 3-phosphate  (system)
   Genes: WP_003497377.1 or WP_003503430.1 or WP_003504770.1 or WP_003504935.1

34. dihydroxyacetone kinase
   dihydroxyacetone + Hpr-pi-phospho-L-histidines => glycerone phosphate + PTSH-MONOMER  (system)
   Genes: WP_003501554.1 or WP_085960464.1

35. methylglyoxal synthase, EC 4.2.3.3
   glycerone phosphate => methylglyoxal + phosphate  (system)
   Genes: WP_003497666.1 or WP_003504021.1

36. cysteine sulfinate desulfinase
   3-sulfino-L-alanine + H2O => L-alanine + H+ + sulfite  (system)
   Genes: WP_003497875.1

37. D-serine ammonia-lyase, EC 4.3.1.18
   D-serine => ammonium + pyruvate  (system)
   Genes: WP_003505080.1

38. 2-keto-4-hydroxyglutarate aldolase, EC 4.1.3.42
   (4S)-4-hydroxy-2-oxoglutarate <=> glyoxylate + pyruvate  (system)
   Genes: WP_003504831.1
   Evidence: PMID 4560498, 1339418

39. 4-hydroxy-4-methyl-2-oxoglutarate aldolase, EC 4.1.3.17
   (R)-4-hydroxy-4-methyl-2-oxoglutarate <=> 2 pyruvate  (system)
   Genes: WP_003497542.1

40. uracil-DNA glycosylase, EC 3.2.2.27
   2'-deoxyuridine in DNA + H2O => DNA with removed adenine mismatch leaving an AP site + uracil  (system)
   Genes: WP_003502705.1

41. DNA-cytosine methyltransferase;DNA (cytosine-5) methyltransferase, EC 2.1.1.37
   Cytidine-In-Single-Stranded-DNAs + S-Adenosyl-L-methionine => 5-Methylcytosine-DNA + S-adenosyl-L-homocysteine + H+  (system)
   Genes: WP_003502524.1

42. xanthosine triphosphate pyrophosphatase, EC 3.6.1.66
   H2O + XTP => diphosphate + H+ + XMP  (system)
   Genes: WP_003501656.1

43. xanthosine-5'-phosphate:ammonia ligase (AMP-forming)
   ammonium + ATP + XMP => AMP + GMP + diphosphate + 2 H+  (system)
   Genes: WP_003502178.1 or WP_003502365.1

44. deoxyinosine triphosphate pyrophosphatase, EC 3.6.1.66
   dITP + H2O => dIMP + diphosphate + H+  (system)
   Genes: WP_003501656.1

45. D-cysteine desulfhydrase, PLP-dependent, EC 4.4.1.15
   D-cysteine + H2O => ammonium + hydrogen sulfide + pyruvate  (system)
   Genes: WP_003503272.1

46. D-tartrate dehydratase, EC 4.2.1.81
   D-tartrate <=> oxaloacetate + H2O  (system)
   Genes: WP_003503669.1

47. flavin transferase, EC 2.7.1.180
   FAD + -Thr- => AMP + Protein-flavinated-threonines  (system)
   Genes: WP_003499245.1
   Evidence: PMID 23558683

48. 5-monosubstituted-hydantoin racemase, EC 5.1.99.5
   D-5-Monosubstituted-Hydantoins <=> L-5-Monosubstituted-Hydantoins  (system)
   Genes: WP_003498954.1

49. maltoheptaose glucosidase, EC 3.2.1.20
   maltoheptaose + H2O => D-Glucose + maltohexaose  (system)
   Genes: WP_003504849.1

50. maltohexaose glucosidase, EC 3.2.1.20
   maltohexaose + H2O => D-Glucose + maltopentaose  (system)
   Genes: WP_003504849.1

51. maltopentaose glucosidase, EC 3.2.1.20
   maltopentaose + H2O => D-Glucose + maltotetraose  (system)
   Genes: WP_003504849.1

52. monoamine oxidase, EC 1.4.3.4
   Monoamines + oxygen + H+ + H2O => Aldehydes + hydrogen peroxide + Primary-Amines  (system)
   Genes: WP_003500968.1 or WP_003503572.1 or WP_003504913.1

53. alcohol dehydrogenase, EC 1.1.1.1
   NAD+ + Primary-Alcohols <=> Aldehydes + NADH + H+  (system)
   Genes: WP_115639106.1

54. AMP kinase (GTP), EC 2.7.4.4
   AMP + GTP => ADP + GDP  (system)
   Genes: WP_003497814.1
   Evidence: PMID 8650159

55. carbapenemase;beta-lactamase;PSE-4 beta-lactamase;penicillinase, EC 3.5.2.6
   Beta-Lactams + H2O => CPD-8550 + H+  (system)
   Genes: WP_003499177.1 or WP_044911191.1

56. ATPase;ATP phosphatase;ATP triphosphatase, EC 3.6.1.15, 3.6.1.3
   ATP + H2O => ADP + H+ + phosphate  (system)
   Genes: WP_024739232.1

57. L-2-hydroxycarboxylate dehydrogenase (NAD+), EC 1.1.1.337
   (S)-2-Hydroxyacid + NAD+ <=> 2-Oxo-carboxylates + NADH + H+  (system)
   Genes: WP_003502371.1

58. N-acetylhexosamine kinase, EC 2.7.1.162
   ATP + N-acetyl-D-hexosamines <=> ADP + N-acetyl-a-D-hexosamine-1-phosphates + H+  (system)
   Genes: WP_003497940.1

59. 3-chloro-D-alanine dehydrochlorinase, EC 4.5.1.2
   3-chloro-D-alanine + thioglycolate => chloride + H+ + S-carboxymethyl-D-cysteine  (system)
   Genes: WP_003503272.1

60. NADPHX epimerase, EC 5.1.99.6
   (R)-NADPHX => (S)-NADPHX  (system)
   Genes: WP_003504411.1
   Evidence: PMID 21994945

61. (S)-NADPHX dehydratase, EC 4.2.1.136
   ADP + (S)-NADPHX => AMP + NADPH + H+ + phosphate  (system)
   Genes: WP_003504411.1
   Evidence: PMID 21994945

62. pyruvate formate lyase activating enzyme;Pfl-activating enzyme, EC 1.97.1.4
   -Gly- + Reduced-flavodoxins + S-Adenosyl-L-methionine => 5'-deoxyadenosine + FMNH + -Gly(.)- + L-methionine + H+  (system)
   Genes: WP_009296998.1

63. L-amino acid N-acyltransferase, EC 2.3.1.1
   acetyl-CoA + L-methionine => CoA + N-acetyl-L-methionine + H+  (system)
   Genes: WP_003502662.1

64. O6-alkylguanine-DNA-alkyltransferase;O-6-methylguanine-DNA methyltransferase, EC 2.1.1.63
   DNA (CONTAINING 6-O-METHYLGUANINE) + PROT-CYS => DNA-Guanines + Protein-S-methyl-L-cysteine  (system)
   Genes: WP_003500617.1 or WP_003501881.1

65. UMP phosphatase;5'-nucleotidase;ribonucleoside monophosphate phosphohydrolase;nucleoside 5'-monophosphate phosphatase;5'-ribonucleotidase;pyrimidine nucleotidase, EC 3.1.3.5
   Ribonucleoside-Monophosphates + H2O => phosphate + Ribonucleosides  (system)
   Genes: WP_003497988.1

66. L-serine dehydratase;L-serine ammonia-lyase;serine deaminase;L-serine deaminase, EC 4.3.1.17
   L-serine => ammonium + pyruvate  (system)
   Genes: WP_003504002.1

67. 2,3-diaminopropionate ammonia-lyase, EC 4.3.1.15
   2-amino-3-ammoniopropanoate + H2O => 2 ammonium + pyruvate  (system)
   Genes: WP_003503218.1

68. DNA-AP site lyase, EC 4.2.99.18
   DNA containing an apurinic/apyrimidinic site => 3-terminal-unsaturated-sugars + 5-Phospho-terminated-DNAs + H+  (system)
   Genes: WP_003500944.1

69. DNA ligase, EC 6.5.1.6, 6.5.1.2
   3-Hydroxy-Terminated-DNAs + 5-Phospho-terminated-DNAs + NAD+ => AMP + DNA-N + beta-nicotinamide D-ribonucleotide + H+  (system)
   Genes: WP_003501573.1 or WP_003501932.1

70. methionine aminopeptidase, EC 3.4.11.18
   Protein-With-N-Terminal-Met + H2O => L-methionine + N-Terminal amino acid  (system)
   Genes: WP_003497813.1 or WP_044911158.1

71. peptide deformylase, EC 3.5.1.88
   (2S)-2-(formylamino)-4-(methylthio)butanoyl + H2O => formate + (2S)-2-ammonio-4-(methylsulfanyl)butanoyl  (system)
   Genes: WP_003502361.1 or WP_003504221.1

72. muramoylpentapeptide carboxypeptidase;muramoyl pentapeptide carboxypeptidase, EC 3.4.17.8, 3.4.16.4
   UDP-N-acetyl-alpha-D-muramoyl-L-alanyl-gamma-D-glutamyl-meso-2,6-diaminopimeloyl-D-alanyl-D-alanine + H2O => D-alanine + UDP-N-acetylmuramoyl-L-alanyl-gamma-D-glutamyl-meso-2,6-diaminopimeloyl-D-alanine  (system)
   Genes: WP_003500015.1 or WP_003504264.1 or WP_044911191.1

73. D-alanyl-D-alanine carboxypeptidase, EC 3.4.16.4
   N-acetyl-muramoyl-(L-alanyl-gamma-D-glutamyl-L-lysyl-D-alanyl-D-alanine) + H2O <=> N-acetyl-muramoyl-(L-alanyl-gamma-D-glutamyl-L-lysyl-D-alanine) + D-alanine  (system)
   Genes: WP_003500015.1 or WP_003504264.1

74. D-alanyl-D-alanine carboxypeptidase, EC 3.4.16.4
   L-alanyl-gamma-D-glutamyl-L-lysyl-D-alanyl-D-alanine + H2O <=> L-alanyl-gamma-D-glutamyl-L-lysyl-D-alanine + D-alanine  (system)
   Genes: WP_003499177.1 or WP_044911191.1

75. D-alanyl-D-alanine carboxypeptidase, EC 3.4.16.4
   Nalpha,Nepsilon-diacetyl-lysyl-D-alanyl-D-alanine + H2O <=> Nalpha,Nepsilon-diacetyl-lysyl-D-alanine + D-alanine + H+  (system)
   Genes: WP_003499177.1 or WP_003500015.1 or WP_003504264.1 or WP_044911191.1

76. Beta-Ala-His dipeptidase, EC 3.4.13.20
   carnosine + H2O => beta-alanine + L-histidine  (system)
   Genes: WP_003498319.1

77. tripeptide aminopeptidase, EC 3.4.11.4
   L-amino acid tripeptide zwitterion + H2O => Amino-Acids-20 + DIPEPTIDES  (system)
   Genes: WP_004462429.1

78. Dipeptidase 1;dehydropeptidase;Dipeptidase 2, EC 3.4.13.19
   DIPEPTIDES + H2O => 2 Amino-Acids-20  (system)
   Genes: WP_003503281.1

79. nonspecific dipeptidase, EC 3.4.13.18
   DIPEPTIDES + H2O => 2 Amino-Acids-20  (system)
   Genes: WP_003501227.1 or WP_004462361.1

80. biotin-ATP ligase, EC 6.3.4.15
   ATP + biotin + H+ => biotinyl-5'-adenylate + diphosphate  (system)
   Genes: WP_003499993.1

81. undecaprenyl-phosphate galactose phosphotransferase, EC 2.7.8.6
   UDP-alpha-D-galactose + di-trans,octa-cis-undecaprenyl phosphate <=> alpha-D-galactosyl-diphosphoundecaprenol + UMP  (system)
   Genes: WP_003499741.1 or WP_003499810.1

82. tRNA pseudouridine55 synthase, EC 5.4.99.25
   a tRNA uridine55 => a pseudouridine55 in tRNA  (system)
   Genes: WP_003501347.1

83. 23S rRNA pseudouridine955/2504/2580 synthase, EC 5.4.99.24
   23S-rRNA-uridine955-2504-2580 => 23S-rRNA-pseudouridine955-2504-2580  (system)
   Genes: WP_004462424.1

84. 23S rRNA pseudouridine1911/1915/1917 synthase, EC 5.4.99.23
   23S-rRNA-uridine1911-1915-1917 => 23S-rRNA-pseudouridine1911-1915-1917  (system)
   Genes: WP_003504006.1 or WP_003504520.1

85. 23S rRNA pseudouridine2604 synthase, EC 5.4.99.21
   23S-rRNA-uridine2604 => 23S-rRNA-pseudouridine2604  (system)
   Genes: WP_044911363.1

86. 16S rRNA pseudouridine516 synthase, EC 5.4.99.19
   16S-rRNA-uridine516 => 16S-rRNA-pseudouridine516  (system)
   Genes: WP_004462420.1

87. tyrosine kinase;tyrosine-protein kinase;protein-tyrosine kinase, EC 2.7.10.2, 2.7.12.1, 2.7.10.1
   ATP + Protein-Tyrosines => ADP + H+ + L-tyrosine-phosphate residue  (system)
   Genes: WP_003499738.1 or WP_003499771.1 or WP_003499809.1

88. FAD-AMP lyase (cyclizing), EC 4.6.1.15
   FAD <=> AMP + riboflavin cyclic-4',5'-phosphate  (system)
   Genes: WP_003497959.1

89. bactoprenyl glucosyl transferase, EC 2.4.1.78
   UDP-alpha-D-glucose + di-trans,octa-cis-undecaprenyl phosphate => beta-D-glucosyl-1-phosphoundecaprenol + UDP  (system)
   Genes: WP_003501387.1 or WP_003504266.1

90. O4-methylthymine-DNA methyltransferase;O-4-methylthymine-DNA methyltransferase, EC 2.1.1.63
   CPD-19186 + PROT-CYS => Protein-S-methyl-L-cysteine + a thymine in DNA  (system)
   Genes: WP_003500617.1 or WP_003501881.1

91. (2Z,6E)-farnesyl diphosphate mono-trans,poly-cis-dodecaprenyl diphosphate synthase, EC 2.5.1.88
   (2Z,6E)-farnesyl diphosphate + 9 isopentenyl diphosphate <=> omega, mono-trans,deca-cis-dodecaprenyl diphosphate + 9 diphosphate  (system)
   Genes: WP_003499701.1

92. phenylalanyl-tRNAmdashprotein transferase, EC 2.3.2.6
   Charged-PHE-tRNAs + (2S)-2,6-diammoniohexanoyl => L-phenylalanyl-L-lysyl-Protein + PHE-tRNAs + H+  (system)
   Genes: WP_003502078.1

93. tRNA (adenine22-N1)-methyltransferase, EC 2.1.1.217
   S-Adenosyl-L-methionine + an adenine22 in tRNA => S-adenosyl-L-homocysteine + H+ + N1-methyladenine22 in tRNA  (system)
   Genes: WP_004462015.1

94. tRNA (cytidine-2'-O)-ribose methyltransferase, EC 2.1.1.207
   Cytidine-34-tRNAs + S-Adenosyl-L-methionine => 2-O-Methylcytidine-34-tRNAs + S-adenosyl-L-homocysteine + H+  (system)
   Genes: WP_003500933.1

95. peptidyl-tRNA hydrolase, EC 3.1.1.29
   N-Substituted-Aminoacyl-tRNA + H2O => N-Substituted-Amino-Acids + H+ + an uncharged tRNA  (system)
   Genes: WP_003501500.1

96. tRNA (guanine37-N1)-methyltransferase;tRNA m1G37 methyltransferase, EC 2.1.1.228
   Guanine37-in-tRNA + S-Adenosyl-L-methionine => S-adenosyl-L-homocysteine + H+ + an N1-methylguanine37 in tRNA  (system)
   Genes: WP_003506990.1

97. tRNA pseudouridine38-40 synthase, EC 5.4.99.12
   a tRNA uridine38-40 => a pseudouridine38-40 in tRNA  (system)
   Genes: WP_003497762.1 or WP_003501762.1

98. tRNA-dihydrouridine synthase;tRNA-dihydrouridine16 synthase
   NADPH + H+ + a tRNA containing uridine => NADP+ + a tRNA containing 5,6-dihydrouridine  (system)
   Genes: WP_003501903.1
   Evidence: PMID 11983710

99. DNA adenine methyltransferase, EC 2.1.1.72
   DNA with A-GO mismatch + S-Adenosyl-L-methionine => S-adenosyl-L-homocysteine + DNA containing N6-methyladenine + H+  (system)
   Genes: WP_003497271.1

100. tRNA (5-carboxymethylaminomethyluridine)-ribose methyltransferase, EC 2.1.1.207
   5-carbo-me-ami-me-ur-34-tRNALeu + S-Adenosyl-L-methionine => 5-CarboxyMeAmMe-2-O-MeU34-tRNALeu + S-adenosyl-L-homocysteine + H+  (system)
   Genes: WP_003500933.1

101. selenite ABC transporter;selenite  ABC transporter
   ATP + H2O => ADP + H+ + phosphate  (system)
   Genes: WP_003505044.1

102. D-aminoacyl-tRNA deacylase, EC 3.1.1.96
   D-aminoacyl-tRNAs + H2O => D-Amino-Acids + H+ + an uncharged tRNA  (system)
   Genes: WP_003497191.1

103. sulfate  ABC transporter;sulfate ABC transporter
   ATP + H2O => ADP + H+ + phosphate  (system)
   Genes: WP_003505044.1

104. transport of phosphate, EC 7.3.2.1
   ATP + H2O => ADP + H+ + phosphate  (system)
   Genes: WP_003501533.1 or WP_003501535.1

105. Transport of L-Ala-D-Glu-meso-A2pm
   ATP + H2O => ADP + H+ + phosphate  (system)
   Genes: WP_003498315.1 or WP_003498515.1 or WP_003498517.1 or WP_003502557.1 or WP_003502803.1 or WP_003502806.1 or WP_003503113.1 or WP_003503115.1 or WP_003503262.1 or WP_003503264.1 or WP_003503266.1 or WP_003503268.1 or WP_003503271.1 or WP_003503581.1 or WP_003504556.1 or WP_003504557.1 or WP_003504558.1 or WP_003506831.1 or WP_003506834.1 or WP_003506839.1 or WP_003507623.1 or WP_004461989.1 or WP_004461990.1 or WP_004461999.1 or WP_004462325.1 or WP_070102725.1

106. Na+ ABC efflux transporter, EC 7.2.2.4
   ATP + H2O => ADP + H+ + phosphate  (system)
   Genes: WP_003499080.1 or WP_003499117.1 or WP_003505354.1

107. tRNA cytosine32 2-sulfurtransferase
   ATP + 16S rRNA cytosine + C15812 + H+ + 2 Reduced-ferredoxins => 2-Thiocytosine-32-In-tRNAs + AMP + -Cys- + 2 Oxidized-ferredoxins + diphosphate  (system)
   Genes: WP_003498033.1 or WP_003503991.1

108. 10-formyltetrahydrofolate:L-methionyl-tRNAfMet N-formyltransferase, EC 2.1.2.9
   FORMYL-THF-GLU-N + L-methionyl-tRNA(fMet) => N-formyl-L-methionyl-tRNA(fMet) + H+ + H4PteGlun  (system)
   Genes: WP_003504219.1

109. phenylalanyl-tRNAmdashprotein transferase, EC 2.3.2.6
   Charged-PHE-tRNAs + (2S)-5-{[amino(iminio)methyl]amino}-2-ammoniopentanoyl => L-phenylalanyl-L-arginyl-Protein + PHE-tRNAs + H+  (system)
   Genes: WP_003502078.1

110. tRNAIle-lysidine synthetase, EC 6.3.4.19
   ATP + 16S rRNA cytosine + L-lysine => AMP + Lysidine-tRNA-Ile2 + diphosphate + 2 H+  (system)
   Genes: WP_003504846.1

111. transport of glutathione
   ATP + H2O => ADP + H+ + phosphate  (system)
   Genes: WP_003498323.1 or WP_003498334.1 or WP_003498336.1 or WP_003498522.1 or WP_003498524.1 or WP_003498525.1 or WP_003502552.1 or WP_003502799.1 or WP_003503109.1 or WP_003503111.1 or WP_003503578.1 or WP_003507588.1 or WP_003507590.1 or WP_004461991.1 or WP_004462000.1 or WP_004462001.1 or WP_004462002.1 or WP_009297088.1 or WP_044902399.1

112. adenine transporter
   =>
   Genes: WP_003498043.1

113. murein transpeptidase;peptidoglycan DD transpeptidase, EC 3.4.16.4
   2 a peptidoglycan dimer (meso-diaminopimelate containing) => a peptidoglycan with D,D cross-links (meso-diaminopimelate containing) + D-alanine  (system)
   Genes: WP_003503615.1
   Evidence: PMID 11555614

114. transport of succinate;succinate:H+ symporter;succinate transporter
   <=>
   Genes: WP_003498344.1 or WP_003503258.1

115. dTTP-N-acetylglucosamine diphosphorylase
   N-acetyl-alpha-D-glucosamine 1-phosphate + H+ + dTTP => dTDP-N-acetyl-alpha-D-glucosamine + diphosphate  (system)
   Genes: WP_003510597.1

116. peptidoglycan-N-acetylglucosamine deacetylase, EC 3.5.1.104
   Peptidoglycans + H2O => acetate + Deacetylated-Peptidoglycan  (system)
   Genes: WP_003499045.1 or WP_003502473.1 or WP_003502709.1 or WP_044911212.1

117. tRNA adenosine34 deaminase
   H+ + H2O + [tRNAArg2]-adenosine34 => ammonium + Hypoxanthine-37-In-tRNA-Alanines  (system)
   Genes: WP_003509980.1

118. Zn2+ ABC transporter
   ATP + H2O => ADP + H+ + phosphate  (system)
   Genes: WP_003499345.1 or WP_003500008.1 or WP_003500009.1

119. Autoinducer-2 ABC transporter
   ATP + H2O => ADP + H+ + phosphate  (system)
   Genes: WP_003499893.1 or WP_024739476.1

120. putrescine/spermidine ABC transporter
   ATP + H2O => ADP + H+ + phosphate  (system)
   Genes: WP_003498270.1 or WP_003499343.1 or WP_003499660.1 or WP_003500764.1 or WP_003500862.1 or WP_003500864.1 or WP_003500866.1 or WP_044911154.1

121. 16S rRNA m5C1407 methyltransferase, EC 2.1.1.178
   16S-rRNA-cytosine1407 + S-Adenosyl-L-methionine => 16S-rRNA-5-O-methylcytosine1407 + S-adenosyl-L-homocysteine + H+  (system)
   Genes: WP_003504522.1 or WP_004462418.1

122. cyclic-di-AMP phosphodiesterase
   cyclic di-3',5'-adenylate + H2O => 5'-O-phosphonoadenylyl-(3'rarr5')-adenosine + H+  (system)
   Genes: WP_003501045.1

123. pApA hydrolase
   5'-O-phosphonoadenylyl-(3'rarr5')-adenosine + H2O => 2 AMP + H+  (system)
   Genes: WP_003501344.1

124. oleate kinase
   ATP + oleate => ADP + oleoyl phosphate  (system)
   Genes: WP_003498905.1 or WP_003501191.1 or WP_003503364.1 or WP_003504141.1

125. fatty acid kinase
   ATP + Fatty-Acids => ADP + Acyl-Phosphates  (system)
   Genes: WP_003504141.1

126. 16S rRNA 2'-O-ribose C1402 methyltransferase, EC 2.1.1.198
   16S rRNA cytosine + S-Adenosyl-L-methionine => 16S-rRNA-2-O-methylcytidine1402 + S-adenosyl-L-homocysteine + H+  (system)
   Genes: WP_003503144.1

127. tRNA m2A37 methyltransferase
   2 Reduced-2Fe-2S-Ferredoxins + 2 S-Adenosyl-L-methionine + 16S -rRNA adenine => S-adenosyl-L-homocysteine + 5'-deoxyadenosine + L-methionine + 2 Oxidized-2Fe-2S-Ferredoxins + 2-O-methyladenosine1067 in 23S rRNA  (system)
   Genes: WP_002584956.1 or WP_003504211.1

128. 16S rRNA m62A1518,m62A1519 dimethyltransferase, EC 2.1.1.182
   16S-rRNA-adenine1518-adenine1519 + 4 S-Adenosyl-L-methionine => 16S-rRNA-N6-dimethyladenine1518-1519 + 4 S-adenosyl-L-homocysteine + 4 H+  (system)
   Genes: WP_003498377.1

129. deoxycholate efflux pump
   =>
   Genes: WP_003497508.1 or WP_003498989.1

130. cobinamide ABC transporter
   ATP + H2O => ADP + H+ + phosphate  (system)
   Genes: WP_003499287.1

131. 16S rRNA m4C1402 methyltransferase, EC 2.1.1.199
   16S rRNA cytosine + S-Adenosyl-L-methionine => 16S-rRNA-N4-methylcytidine1402 + S-adenosyl-L-homocysteine + H+  (system)
   Genes: WP_003500341.1 or WP_003503610.1

132. 16S rRNA m5C967 methyltransferase, EC 2.1.1.176
   16S-rRNA-cytosine967 + S-Adenosyl-L-methionine => 16S-rRNA-5-O-methylcytosine967 + S-adenosyl-L-homocysteine + H+  (system)
   Genes: WP_003504214.1